EMBL GEMs Cardiobacterium valvarum F0432: Glycerophospholipid metabolism
Organism: Cardiobacterium valvarum F0432
115 reactions and 17 genes.
The model file names no subsystems; reactions are grouped by the subsystem or pathway that their identifiers have in BiGG, VMH, KEGG or MetaCyc, so a group may be only a fragment of its pathway.

1. 2-acyl-glycerophospho-ethanolamine acyltransferase (n-C16:0) (2AGPEAT160), EC 2.3.1.40
   2-Acyl-sn-glycero-3-phosphoethanolamine (n-C16:0) + ATP + Hexadecanoate (n-C16:0) → AMP + Phosphatidylethanolamine (dihexadecanoyl, n-C16:0) + Diphosphate  (cytosol)
   Genes: WP_006984149.1 or WP_006985813.1

2. 2-acyl-glycerophospho-ethanolamine acyltransferase (n-C18:0) (2AGPEAT180), EC 2.3.1.40
   2-Acyl-sn-glycero-3-phosphoethanolamine (n-C18:0) + ATP + Octadecanoate (n-C18:0) → AMP + Phosphatidylethanolamine (dioctadecanoyl, n-C18:0) + Diphosphate  (cytosol)
   Genes: WP_006984149.1 or WP_006985813.1

3. Acyl-(acyl carrier protein):phosphate acyltransferase (C12:0) (ACPPAT120)
   Dodecanoyl-ACP (n-C12:0ACP) + H+ + Phosphate → Acyl carrier protein + Dodecanoly-phosphate (n-C12:0)  (cytosol)
   Genes: WP_006985223.1 or (WP_006985223.1 and WP_006985227.1)

4. Acyl-phosphate:glycerol-3-phosphate acyltransferase (C12:0) (APG3PAT120)
   Dodecanoly-phosphate (n-C12:0) + Glycerol 3-phosphate → 1-dodecanoyl-sn-glycerol 3-phosphate + H+ + Phosphate  (cytosol)
   Genes: WP_006984161.1

5. 1-tetradecanoyl-sn-glycerol 3-phosphate O-acyltransferase (n-C12:0) (AGPAT120), EC 2.3.1.51
   1-dodecanoyl-sn-glycerol 3-phosphate + Dodecanoyl-ACP (n-C12:0ACP) → Acyl carrier protein + 1,2-didodecanoyl-sn-glycerol 3-phosphate  (cytosol)
   Genes: WP_006984690.1

6. CDP-diacylglycerol synthetase (n-C12:0) (DASYN120), EC 2.7.7.41
   CTP + H+ + 1,2-didodecanoyl-sn-glycerol 3-phosphate → CDP-1,2-didodecanoylglycerol + Diphosphate  (cytosol)
   Genes: WP_006984150.1 or WP_083826217.1

7. Phosphatidylglycerol synthase (n-C12:0) (PGSA120), EC 2.7.8.5
   CDP-1,2-didodecanoylglycerol + Glycerol 3-phosphate → CMP + H+ + Phosphatidylglycerophosphate (didodecanoyl, n-C12:0)  (cytosol)
   Genes: WP_006986582.1

8. Phosphatidylglycerol phosphate phosphatase (n-C14:0) (PGPP120), EC 3.1.3.27
   H2O + Phosphatidylglycerophosphate (didodecanoyl, n-C12:0) → Phosphatidylglycerol (didodecanoyl, n-C12:0) + Phosphate  (cytosol)
   Genes: WP_006985664.1 or WP_006986746.1

9. Phosphatidylserine syntase (n-C12:0) (PSSA120), EC 2.7.8.8
   CDP-1,2-didodecanoylglycerol + L-Serine → CMP + H+ + Phosphatidylserine (didodecanoyl, n-C12:0)  (cytosol)
   Genes: WP_006986684.1

10. Phosphatidylserine decarboxylase (n-C12:0) (PSD120), EC 4.1.1.65
   H+ + Phosphatidylserine (didodecanoyl, n-C12:0) → CO2 + Phosphatidylethanolamine (didodecanoyl, n-C12:0)  (cytosol)
   Genes: WP_006984667.1

11. Acyl-(acyl carrier protein):phosphate acyltransferase (C14:0) (ACPPAT140)
   H+ + Myristoyl-ACP (n-C14:0ACP) + Phosphate → Acyl carrier protein + Tetradecanoyl-phosphate (n-C14:0)  (cytosol)
   Genes: WP_006985223.1 or (WP_006985223.1 and WP_006985227.1)

12. Acyl-phosphate:glycerol-3-phosphate acyltransferase (C14:0) (APG3PAT140)
   Glycerol 3-phosphate + Tetradecanoyl-phosphate (n-C14:0) → 1-tetradecanoyl-sn-glycerol 3-phosphate + H+ + Phosphate  (cytosol)
   Genes: WP_006984161.1

13. 1-tetradecanoyl-sn-glycerol 3-phosphate O-acyltransferase (n-C14:0) (AGPAT140), EC 2.3.1.51
   1-tetradecanoyl-sn-glycerol 3-phosphate + Myristoyl-ACP (n-C14:0ACP) → Acyl carrier protein + 1,2-ditetradecanoyl-sn-glycerol 3-phosphate  (cytosol)
   Genes: WP_006984690.1

14. CDP-diacylglycerol synthetase (n-C14:0) (DASYN140), EC 2.7.7.41
   CTP + H+ + 1,2-ditetradecanoyl-sn-glycerol 3-phosphate → CDP-1,2-ditetradecanoylglycerol + Diphosphate  (cytosol)
   Genes: WP_006984150.1 or WP_083826217.1

15. Phosphatidylglycerol synthase (n-C14:0) (PGSA140)
   CDP-1,2-ditetradecanoylglycerol + Glycerol 3-phosphate → CMP + H+ + Phosphatidylglycerophosphate (ditetradecanoyl, n-C14:0)  (cytosol)
   Genes: WP_006986582.1

16. Phosphatidylglycerol phosphate phosphatase (n-C14:0) (PGPP140)
   H2O + Phosphatidylglycerophosphate (ditetradecanoyl, n-C14:0) → Phosphatidylglycerol (ditetradecanoyl, n-C14:0) + Phosphate  (cytosol)
   Genes: WP_006985664.1 or WP_006986746.1

17. Phosphatidylserine syntase (n-C14:0) (PSSA140)
   CDP-1,2-ditetradecanoylglycerol + L-Serine → CMP + H+ + Phosphatidylserine (ditetradecanoyl, n-C14:0)  (cytosol)
   Genes: WP_006986684.1

18. Phosphatidylserine decarboxylase (n-C14:0) (PSD140)
   H+ + Phosphatidylserine (ditetradecanoyl, n-C14:0) → CO2 + Phosphatidylethanolamine (ditetradecanoyl, n-C14:0)  (cytosol)
   Genes: WP_006984667.1

19. Acyl-(acyl carrier protein):phosphate acyltransferase (C14:1) (ACPPAT141)
   H+ + Phosphate + Cis-tetradec-7-enoyl-[acyl-carrier protein] (n-C14:1) → Acyl carrier protein + Tetradecanoyl-phosphate (n-C14:1)  (cytosol)
   Genes: WP_006985223.1 or (WP_006985223.1 and WP_006985227.1)

20. Acyl-phosphate:glycerol-3-phosphate acyltransferase (C14:1) (APG3PAT141)
   Glycerol 3-phosphate + Tetradecanoyl-phosphate (n-C14:1) → 1-tetradec-7-enoyl-sn-glycerol 3-phosphate + H+ + Phosphate  (cytosol)
   Genes: WP_006984161.1

21. 1-tetradec-7-enoyl-sn-glycerol 3-phosphate O-acyltransferase (n-C14:1) (AGPAT141), EC 2.3.1.51
   1-tetradec-7-enoyl-sn-glycerol 3-phosphate + Cis-tetradec-7-enoyl-[acyl-carrier protein] (n-C14:1) → Acyl carrier protein + 1,2-ditetradec-7-enoyl-sn-glycerol 3-phosphate  (cytosol)
   Genes: WP_006984690.1

22. CDP-diacylglycerol synthetase (n-C14:1) (DASYN141), EC 2.7.7.41
   CTP + H+ + 1,2-ditetradec-7-enoyl-sn-glycerol 3-phosphate → CDP-1,2-ditetradec-7-enoylglycerol + Diphosphate  (cytosol)
   Genes: WP_006984150.1 or WP_083826217.1

23. Phosphatidylglycerol synthase (n-C14:1) (PGSA141)
   CDP-1,2-ditetradec-7-enoylglycerol + Glycerol 3-phosphate → CMP + H+ + Phosphatidylglycerophosphate (ditetradec-7-enoyl, n-C14:1)  (cytosol)
   Genes: WP_006986582.1

24. Phosphatidylglycerol phosphate phosphatase (n-C14:1) (PGPP141)
   H2O + Phosphatidylglycerophosphate (ditetradec-7-enoyl, n-C14:1) → Phosphatidylglycerol (ditetradec-7-enoyl, n-C14:1) + Phosphate  (cytosol)
   Genes: WP_006985664.1 or WP_006986746.1

25. Phosphatidylserine syntase (n-C14:1) (PSSA141)
   CDP-1,2-ditetradec-7-enoylglycerol + L-Serine → CMP + H+ + Phosphatidylserine (ditetradec-7-enoyl, n-C14:1)  (cytosol)
   Genes: WP_006986684.1

26. Phosphatidylserine decarboxylase (n-C14:1) (PSD141)
   H+ + Phosphatidylserine (ditetradec-7-enoyl, n-C14:1) → CO2 + Phosphatidylethanolamine (ditetradec-7-enoyl, n-C14:1)  (cytosol)
   Genes: WP_006984667.1

27. Acyl-(acyl carrier protein):phosphate acyltransferase (C16:0) (ACPPAT160)
   H+ + Palmitoyl-ACP (n-C16:0ACP) + Phosphate → Acyl carrier protein + Hexadecanoyl-phosphate (n-C16:0)  (cytosol)
   Genes: WP_006985223.1 or (WP_006985223.1 and WP_006985227.1)

28. Acyl-phosphate:glycerol-3-phosphate acyltransferase (C16:0) (APG3PAT160)
   Glycerol 3-phosphate + Hexadecanoyl-phosphate (n-C16:0) → 1-hexadecanoyl-sn-glycerol 3-phosphate + H+ + Phosphate  (cytosol)
   Genes: WP_006984161.1

29. 1-hexadecanoyl-sn-glycerol 3-phosphate O-acyltransferase (n-C16:0) (AGPAT160), EC 2.3.1.51
   1-hexadecanoyl-sn-glycerol 3-phosphate + Palmitoyl-ACP (n-C16:0ACP) → Acyl carrier protein + 1,2-dihexadecanoyl-sn-glycerol 3-phosphate  (cytosol)
   Genes: WP_006984690.1

30. CDP-diacylglycerol synthetase (n-C16:0) (DASYN160), EC 2.7.7.41
   CTP + H+ + 1,2-dihexadecanoyl-sn-glycerol 3-phosphate → CDP-1,2-dihexadecanoylglycerol + Diphosphate  (cytosol)
   Genes: WP_006984150.1 or WP_083826217.1

31. Phosphatidylglycerol synthase (n-C16:0) (PGSA160), EC 2.7.8.5
   CDP-1,2-dihexadecanoylglycerol + Glycerol 3-phosphate → CMP + H+ + Phosphatidylglycerophosphate (dihexadecanoyl, n-C16:0)  (cytosol)
   Genes: WP_006986582.1

32. Phosphatidylglycerol phosphate phosphatase (n-C16:0) (PGPP160), EC 3.1.3.27
   H2O + Phosphatidylglycerophosphate (dihexadecanoyl, n-C16:0) → Phosphatidylglycerol (dihexadecanoyl, n-C16:0) + Phosphate  (cytosol)
   Genes: WP_006985664.1 or WP_006986746.1

33. Phosphatidylserine syntase (n-C16:0) (PSSA160), EC 2.7.8.8
   CDP-1,2-dihexadecanoylglycerol + L-Serine → CMP + H+ + Phosphatidylserine (dihexadecanoyl, n-C16:0)  (cytosol)
   Genes: WP_006986684.1

34. Phosphatidylserine decarboxylase (n-C16:0) (PSD160), EC 4.1.1.65
   H+ + Phosphatidylserine (dihexadecanoyl, n-C16:0) → CO2 + Phosphatidylethanolamine (dihexadecanoyl, n-C16:0)  (cytosol)
   Genes: WP_006984667.1

35. Acyl-(acyl carrier protein):phosphate acyltransferase (C16:1) (ACPPAT161)
   H+ + Cis-hexadec-9-enoyl-[acyl-carrier protein] (n-C16:1) + Phosphate → Acyl carrier protein + Hexadecanoyl-phosphate (n-C16:1)  (cytosol)
   Genes: WP_006985223.1 or (WP_006985223.1 and WP_006985227.1)

36. Acyl-phosphate:glycerol-3-phosphate acyltransferase (C16:1) (APG3PAT161)
   Glycerol 3-phosphate + Hexadecanoyl-phosphate (n-C16:1) → 1-hexadec-9-enoyl-sn-glycerol 3-phosphate + H+ + Phosphate  (cytosol)
   Genes: WP_006984161.1

37. 1-hexadec-7-enoyl-sn-glycerol 3-phosphate O-acyltransferase (n-C16:1) (AGPAT161), EC 2.3.1.51
   1-hexadec-9-enoyl-sn-glycerol 3-phosphate + Cis-hexadec-9-enoyl-[acyl-carrier protein] (n-C16:1) → Acyl carrier protein + 1,2-dihexadec-9-enoyl-sn-glycerol 3-phosphate  (cytosol)
   Genes: WP_006984690.1

38. CDP-diacylglycerol synthetase (n-C16:1) (DASYN161), EC 2.7.7.41
   CTP + H+ + 1,2-dihexadec-9-enoyl-sn-glycerol 3-phosphate → CDP-1,2-dihexadec-9-enoylglycerol + Diphosphate  (cytosol)
   Genes: WP_006984150.1 or WP_083826217.1

39. Phosphatidylglycerol synthase (n-C16:1) (PGSA161), EC 2.7.8.5
   CDP-1,2-dihexadec-9-enoylglycerol + Glycerol 3-phosphate → CMP + H+ + Phosphatidylglycerophosphate (dihexadec-9-enoyl, n-C16:1)  (cytosol)
   Genes: WP_006986582.1

40. Phosphatidylglycerol phosphate phosphatase (n-C16:1) (PGPP161), EC 3.1.3.27
   H2O + Phosphatidylglycerophosphate (dihexadec-9-enoyl, n-C16:1) → Phosphatidylglycerol (dihexadec-9-enoyl, n-C16:1) + Phosphate  (cytosol)
   Genes: WP_006985664.1 or WP_006986746.1

41. Phosphatidylserine syntase (n-C16:1) (PSSA161), EC 2.7.8.8
   CDP-1,2-dihexadec-9-enoylglycerol + L-Serine → CMP + H+ + Phosphatidylserine (dihexadec-9-enoyl, n-C16:1)  (cytosol)
   Genes: WP_006986684.1

42. Phosphatidylserine decarboxylase (n-C16:1) (PSD161), EC 4.1.1.65
   H+ + Phosphatidylserine (dihexadec-9-enoyl, n-C16:1) → CO2 + Phosphatidylethanolamine (dihexadec-9enoyl, n-C16:1)  (cytosol)
   Genes: WP_006984667.1

43. Acyl-(acyl carrier protein):phosphate acyltransferase (C18:0) (ACPPAT180)
   H+ + Octadecanoyl-ACP (n-C18:0ACP) + Phosphate → Acyl carrier protein + Octadecanoyl-phosphate (n-C18:0)  (cytosol)
   Genes: WP_006985223.1 or (WP_006985223.1 and WP_006985227.1)

44. Acyl-phosphate:glycerol-3-phosphate acyltransferase (C18:0) (APG3PAT180)
   Glycerol 3-phosphate + Octadecanoyl-phosphate (n-C18:0) → 1-octadecanoyl-sn-glycerol 3-phosphate + H+ + Phosphate  (cytosol)
   Genes: WP_006984161.1

45. 1-octadecanoyl-sn-glycerol 3-phosphate O-acyltransferase (n-C18:0) (AGPAT180), EC 2.3.1.51
   1-octadecanoyl-sn-glycerol 3-phosphate + Octadecanoyl-ACP (n-C18:0ACP) → Acyl carrier protein + 1,2-dioctadecanoyl-sn-glycerol 3-phosphate  (cytosol)
   Genes: WP_006984690.1

46. CDP-diacylglycerol synthetase (n-C18:0) (DASYN180), EC 2.7.7.41
   CTP + H+ + 1,2-dioctadecanoyl-sn-glycerol 3-phosphate → CDP-1,2-dioctadecanoylglycerol + Diphosphate  (cytosol)
   Genes: WP_006984150.1 or WP_083826217.1

47. Phosphatidylglycerol synthase (n-C18:0) (PGSA180), EC 2.7.8.5
   CDP-1,2-dioctadecanoylglycerol + Glycerol 3-phosphate → CMP + H+ + Phosphatidylglycerophosphate (dioctadecanoyl, n-C18:0)  (cytosol)
   Genes: WP_006986582.1

48. Phosphatidylglycerol phosphate phosphatase (n-C18:0) (PGPP180), EC 3.1.3.27
   H2O + Phosphatidylglycerophosphate (dioctadecanoyl, n-C18:0) → Phosphatidylglycerol (dioctadecanoyl, n-C18:0) + Phosphate  (cytosol)
   Genes: WP_006985664.1 or WP_006986746.1

49. Phosphatidylserine syntase (n-C18:0) (PSSA180), EC 2.7.8.8
   CDP-1,2-dioctadecanoylglycerol + L-Serine → CMP + H+ + Phosphatidylserine (dioctadecanoyl, n-C18:0)  (cytosol)
   Genes: WP_006986684.1

50. Phosphatidylserine decarboxylase (n-C18:0) (PSD180), EC 4.1.1.65
   H+ + Phosphatidylserine (dioctadecanoyl, n-C18:0) → CO2 + Phosphatidylethanolamine (dioctadecanoyl, n-C18:0)  (cytosol)
   Genes: WP_006984667.1

51. Acyl-(acyl carrier protein):phosphate acyltransferase (C18:1) (ACPPAT181)
   H+ + Cis-octadec-11-enoyl-[acyl-carrier protein] (n-C18:1) + Phosphate → Acyl carrier protein + Octadecanoyl-phosphate (n-C18:1)  (cytosol)
   Genes: WP_006985223.1 or (WP_006985223.1 and WP_006985227.1)

52. Acyl-phosphate:glycerol-3-phosphate acyltransferase (C18:1) (APG3PAT181)
   Glycerol 3-phosphate + Octadecanoyl-phosphate (n-C18:1) → 1-octadec-11-enoyl-sn-glycerol 3-phosphate + H+ + Phosphate  (cytosol)
   Genes: WP_006984161.1

53. 1-octadec-7-enoyl-sn-glycerol 3-phosphate O-acyltransferase (n-C18:1) (AGPAT181), EC 2.3.1.51
   1-octadec-11-enoyl-sn-glycerol 3-phosphate + Cis-octadec-11-enoyl-[acyl-carrier protein] (n-C18:1) → Acyl carrier protein + 1,2-dioctadec-11-enoyl-sn-glycerol 3-phosphate  (cytosol)
   Genes: WP_006984690.1

54. CDP-diacylglycerol synthetase (n-C18:1) (DASYN181), EC 2.7.7.41
   CTP + H+ + 1,2-dioctadec-11-enoyl-sn-glycerol 3-phosphate → CDP-1,2-dioctadec-11-enoylglycerol + Diphosphate  (cytosol)
   Genes: WP_006984150.1 or WP_083826217.1

55. Phosphatidylglycerol synthase (n-C18:1) (PGSA181), EC 2.7.8.5
   CDP-1,2-dioctadec-11-enoylglycerol + Glycerol 3-phosphate → CMP + H+ + Phosphatidylglycerophosphate (dioctadec-11-enoyl, n-C18:1)  (cytosol)
   Genes: WP_006986582.1

56. Phosphatidylglycerol phosphate phosphatase (n-C18:1) (PGPP181), EC 3.1.3.27
   H2O + Phosphatidylglycerophosphate (dioctadec-11-enoyl, n-C18:1) → Phosphatidylglycerol (dioctadec-11-enoyl, n-C18:1) + Phosphate  (cytosol)
   Genes: WP_006985664.1 or WP_006986746.1

57. Phosphatidylserine syntase (n-C18:1) (PSSA181), EC 2.7.8.8
   CDP-1,2-dioctadec-11-enoylglycerol + L-Serine → CMP + H+ + Phosphatidylserine (dioctadec-11-enoyl, n-C18:1)  (cytosol)
   Genes: WP_006986684.1

58. Phosphatidylserine decarboxylase (n-C18:1) (PSD181), EC 4.1.1.65
   H+ + Phosphatidylserine (dioctadec-11-enoyl, n-C18:1) → CO2 + Phosphatidylethanolamine (dioctadec-11-enoyl, n-C18:1)  (cytosol)
   Genes: WP_006984667.1

59. Glycerol-3-phosphate dehydrogenase (NADP) (G3PD2_1), EC 1.1.1.94
   Dihydroxyacetone phosphate + H+ + NADPH → Glycerol 3-phosphate + NADP+  (cytosol)
   Genes: WP_006984482.1

60. Glycerol-3-phosphate acyltransferase (C12:0) (G3PAT120), EC 2.3.1.15
   Dodecanoyl-ACP (n-C12:0ACP) + Glycerol 3-phosphate → 1-dodecanoyl-sn-glycerol 3-phosphate + Acyl carrier protein  (cytosol)
   Genes: WP_006985223.1

61. Glycerol-3-phosphate acyltransferase (C14:0) (G3PAT140), EC 2.3.1.15
   Glycerol 3-phosphate + Myristoyl-ACP (n-C14:0ACP) → 1-tetradecanoyl-sn-glycerol 3-phosphate + Acyl carrier protein  (cytosol)
   Genes: WP_006985223.1

62. Glycerol-3-phosphate acyltransferase (C16:0) (G3PAT160), EC 2.3.1.15
   Glycerol 3-phosphate + Palmitoyl-ACP (n-C16:0ACP) → 1-hexadecanoyl-sn-glycerol 3-phosphate + Acyl carrier protein  (cytosol)
   Genes: WP_006985223.1

63. Glycerol-3-phosphate acyltransferase (C16:1) (G3PAT161), EC 2.3.1.15
   Glycerol 3-phosphate + Cis-hexadec-9-enoyl-[acyl-carrier protein] (n-C16:1) → 1-hexadec-9-enoyl-sn-glycerol 3-phosphate + Acyl carrier protein  (cytosol)
   Genes: WP_006985223.1

64. Glycerol-3-phosphate acyltransferase (C18:0) (G3PAT180), EC 2.3.1.15
   Glycerol 3-phosphate + Octadecanoyl-ACP (n-C18:0ACP) → 1-octadecanoyl-sn-glycerol 3-phosphate + Acyl carrier protein  (cytosol)
   Genes: WP_006985223.1

65. Glycerol-3-phosphate acyltransferase (C18:1) (G3PAT181), EC 2.3.1.15
   Glycerol 3-phosphate + Cis-octadec-11-enoyl-[acyl-carrier protein] (n-C18:1) → 1-octadec-11-enoyl-sn-glycerol 3-phosphate + Acyl carrier protein  (cytosol)
   Genes: WP_006985223.1

66. Glycerophosphodiester phosphodiesterase (Glycerophosphoethanolamine) (GPDDA2), EC 3.1.4.46
   Sn-Glycero-3-phosphoethanolamine + H2O → Ethanolamine + Glycerol 3-phosphate + H+  (cytosol)
   Genes: WP_006984379.1

67. Phosphatidylglycerol phosphate phosphatase (periplasm, n-C14:0) (PGPP120pp), EC 3.1.3.27
   H2O + Phosphatidylglycerophosphate (didodecanoyl, n-C12:0) → Phosphatidylglycerol (didodecanoyl, n-C12:0) + Phosphate  (periplasm)
   Genes: WP_006985664.1 or WP_006986746.1

68. Cardiolipin synthase (periplasmic, n-C12:0) (CLPNS120pp)
   2 Phosphatidylglycerol (didodecanoyl, n-C12:0) ⇌ Cardiolipin (tetradodecanoyl, n-C12:0) + Glycerol  (periplasm)
   Genes: WP_006985988.1

69. Cardiolipin hydrolase (periplasm, n-C12:0) (CLPNH120pp)
   Cardiolipin (tetradodecanoyl, n-C12:0) + H2O → H+ + 1,2-didodecanoyl-sn-glycerol 3-phosphate + Phosphatidylglycerol (didodecanoyl, n-C12:0)  (periplasm)

70. Phospholipase A2 (phosphatidate, n-C12:0) (periplasm) (PLIPA2A120pp), EC 3.1.1.4
   H2O + 1,2-didodecanoyl-sn-glycerol 3-phosphate → 1-dodecanoyl-sn-glycerol 3-phosphate + Dodecanoate (n-C12:0) + H+  (periplasm)

71. Lysophospholipase L1 (2-acylglycerophosphotidate, n-C12:0) (periplasm) (LPLIPAL1A120pp), EC 3.1.1.5
   1-dodecanoyl-sn-glycerol 3-phosphate + H2O → Dodecanoate (n-C12:0) + Glycerol 3-phosphate + H+  (periplasm)
   Genes: WP_006985581.1

72. Cardiolipin synthase (periplasmic, n-C14:0) (CLPNS140pp)
   2 Phosphatidylglycerol (ditetradecanoyl, n-C14:0) ⇌ Cardiolipin (tetratetradecanoyl, n-C14:0) + Glycerol  (periplasm)
   Genes: WP_006985988.1

73. Cardiolipin hydrolase (periplasm, n-C14:0) (CLPNH140pp)
   Cardiolipin (tetratetradecanoyl, n-C14:0) + H2O → H+ + 1,2-ditetradecanoyl-sn-glycerol 3-phosphate + Phosphatidylglycerol (ditetradecanoyl, n-C14:0)  (periplasm)

74. Phospholipase A2 (phosphatidate, n-C14:0) (periplasm) (PLIPA2A140pp), EC 3.1.1.4
   H2O + 1,2-ditetradecanoyl-sn-glycerol 3-phosphate → 1-tetradecanoyl-sn-glycerol 3-phosphate + H+ + Tetradecanoate (n-C14:0)  (periplasm)

75. Lysophospholipase L1 (2-acylglycerophosphotidate, n-C14:0) (periplasm) (LPLIPAL1A140pp), EC 3.1.1.5
   1-tetradecanoyl-sn-glycerol 3-phosphate + H2O → Glycerol 3-phosphate + H+ + Tetradecanoate (n-C14:0)  (periplasm)
   Genes: WP_006985581.1

76. Cardiolipin synthase (periplasmic, n-C14:1) (CLPNS141pp)
   2 Phosphatidylglycerol (ditetradec-7-enoyl, n-C14:1) ⇌ Cardiolipin (tetratetradec-7-enoyl, n-C14:1) + Glycerol  (periplasm)
   Genes: WP_006985988.1

77. Cardiolipin hydrolase (periplasm, n-C14:1) (CLPNH141pp)
   Cardiolipin (tetratetradec-7-enoyl, n-C14:1) + H2O → H+ + 1,2-ditetradec-7-enoyl-sn-glycerol 3-phosphate + Phosphatidylglycerol (ditetradec-7-enoyl, n-C14:1)  (periplasm)

78. Phospholipase A2 (phosphatidate, n-C14:1) (periplasm) (PLIPA2A141pp), EC 3.1.1.4
   H2O + 1,2-ditetradec-7-enoyl-sn-glycerol 3-phosphate → 1-tetradec-7-enoyl-sn-glycerol 3-phosphate + H+ + Tetradecenoate (n-C14:1)  (periplasm)

79. Lysophospholipase L1 (2-acylglycerophosphotidate, n-C14:1) (periplasm) (LPLIPAL1A141pp), EC 3.1.1.5
   1-tetradec-7-enoyl-sn-glycerol 3-phosphate + H2O → Glycerol 3-phosphate + H+ + Tetradecenoate (n-C14:1)  (periplasm)
   Genes: WP_006985581.1

80. Cardiolipin synthase (periplasmic, n-C16:0) (CLPNS160pp)
   2 Phosphatidylglycerol (dihexadecanoyl, n-C16:0) ⇌ Cardiolipin (tetrahexadecanoyl, n-C16:0) + Glycerol  (periplasm)
   Genes: WP_006985988.1

81. Cardiolipin hydrolase (periplasm, n-C16:0) (CLPNH160pp)
   Cardiolipin (tetrahexadecanoyl, n-C16:0) + H2O → H+ + 1,2-dihexadecanoyl-sn-glycerol 3-phosphate + Phosphatidylglycerol (dihexadecanoyl, n-C16:0)  (periplasm)

82. Phospholipase A2 (phosphatidate, n-C16:0) (periplasm) (PLIPA2A160pp), EC 3.1.1.4
   H2O + 1,2-dihexadecanoyl-sn-glycerol 3-phosphate → 1-hexadecanoyl-sn-glycerol 3-phosphate + H+ + Hexadecanoate (n-C16:0)  (periplasm)

83. Lysophospholipase L1 (2-acylglycerophosphotidate, n-C16:0) (periplasm) (LPLIPAL1A160pp), EC 3.1.1.5
   1-hexadecanoyl-sn-glycerol 3-phosphate + H2O → Glycerol 3-phosphate + H+ + Hexadecanoate (n-C16:0)  (periplasm)
   Genes: WP_006985581.1

84. Cardiolipin synthase (periplasmic, n-C16:1) (CLPNS161pp)
   2 Phosphatidylglycerol (dihexadec-9-enoyl, n-C16:1) ⇌ Cardiolipin (tetrahexadec-9-enoyl, n-C16:1) + Glycerol  (periplasm)
   Genes: WP_006985988.1

85. Cardiolipin hydrolase (periplasm, n-C16:1) (CLPNH161pp)
   Cardiolipin (tetrahexadec-9-enoyl, n-C16:1) + H2O → H+ + 1,2-dihexadec-9-enoyl-sn-glycerol 3-phosphate + Phosphatidylglycerol (dihexadec-9-enoyl, n-C16:1)  (periplasm)

86. Phospholipase A2 (phosphatidate, n-C16:1) (periplasm) (PLIPA2A161pp)
   H2O + 1,2-dihexadec-9-enoyl-sn-glycerol 3-phosphate → 1-hexadec-9-enoyl-sn-glycerol 3-phosphate + H+ + Hexadecenoate (n-C16:1)  (periplasm)

87. Lysophospholipase L1 (2-acylglycerophosphotidate, n-C16:1) (periplasm) (LPLIPAL1A161pp)
   1-hexadec-9-enoyl-sn-glycerol 3-phosphate + H2O → Glycerol 3-phosphate + H+ + Hexadecenoate (n-C16:1)  (periplasm)
   Genes: WP_006985581.1

88. Cardiolipin synthase (periplasmic, n-C18:0) (CLPNS180pp)
   2 Phosphatidylglycerol (dioctadecanoyl, n-C18:0) ⇌ Cardiolipin (tetraoctadecanoyl, n-C18:0) + Glycerol  (periplasm)
   Genes: WP_006985988.1

89. Cardiolipin hydrolase (periplasm, n-C18:0) (CLPNH180pp)
   Cardiolipin (tetraoctadecanoyl, n-C18:0) + H2O → H+ + 1,2-dioctadecanoyl-sn-glycerol 3-phosphate + Phosphatidylglycerol (dioctadecanoyl, n-C18:0)  (periplasm)

90. Phospholipase A2 (phosphatidate, n-C18:0) (periplasm) (PLIPA2A180pp), EC 3.1.1.4
   H2O + 1,2-dioctadecanoyl-sn-glycerol 3-phosphate → 1-octadecanoyl-sn-glycerol 3-phosphate + H+ + Octadecanoate (n-C18:0)  (periplasm)

91. Lysophospholipase L1 (2-acylglycerophosphotidate, n-C18:0) (periplasm) (LPLIPAL1A180pp), EC 3.1.1.5
   1-octadecanoyl-sn-glycerol 3-phosphate + H2O → Glycerol 3-phosphate + H+ + Octadecanoate (n-C18:0)  (periplasm)
   Genes: WP_006985581.1

92. Cardiolipin synthase (periplasmic, n-C18:1) (CLPNS181pp)
   2 Phosphatidylglycerol (dioctadec-11-enoyl, n-C18:1) ⇌ Cardiolipin (tetraoctadec-11-enoyl, n-C18:1) + Glycerol  (periplasm)
   Genes: WP_006985988.1

93. Cardiolipin hydrolase (periplasm, n-C18:1) (CLPNH181pp)
   Cardiolipin (tetraoctadec-11-enoyl, n-C18:1) + H2O → H+ + 1,2-dioctadec-11-enoyl-sn-glycerol 3-phosphate + Phosphatidylglycerol (dioctadec-11-enoyl, n-C18:1)  (periplasm)

94. Phospholipase A2 (phosphatidate, n-C18:1) (periplasm) (PLIPA2A181pp)
   H2O + 1,2-dioctadec-11-enoyl-sn-glycerol 3-phosphate → 1-octadec-11-enoyl-sn-glycerol 3-phosphate + H+ + Octadecenoate (n-C18:1)  (periplasm)

95. Lysophospholipase L1 (2-acylglycerophosphotidate, n-C18:1) (periplasm) (LPLIPAL1A181pp)
   1-octadec-11-enoyl-sn-glycerol 3-phosphate + H2O → Glycerol 3-phosphate + H+ + Octadecenoate (n-C18:1)  (periplasm)
   Genes: WP_006985581.1

96. Phosphatidylglycerol phosphate phosphatase (periplasm, n-C14:0) (PGPP140pp)
   H2O + Phosphatidylglycerophosphate (ditetradecanoyl, n-C14:0) → Phosphatidylglycerol (ditetradecanoyl, n-C14:0) + Phosphate  (periplasm)
   Genes: WP_006985664.1 or WP_006986746.1

97. Phosphatidylglycerol phosphate phosphatase (periplasm, n-C14:1) (PGPP141pp)
   H2O + Phosphatidylglycerophosphate (ditetradec-7-enoyl, n-C14:1) → Phosphatidylglycerol (ditetradec-7-enoyl, n-C14:1) + Phosphate  (periplasm)
   Genes: WP_006985664.1 or WP_006986746.1

98. Phosphatidylglycerol phosphate phosphatase (periplasm, n-C16:0) (PGPP160pp), EC 3.1.3.27
   H2O + Phosphatidylglycerophosphate (dihexadecanoyl, n-C16:0) → Phosphatidylglycerol (dihexadecanoyl, n-C16:0) + Phosphate  (periplasm)
   Genes: WP_006985664.1 or WP_006986746.1

99. Phosphatidylglycerol phosphate phosphatase (periplasm, n-C16:1) (PGPP161pp), EC 3.1.3.27
   H2O + Phosphatidylglycerophosphate (dihexadec-9-enoyl, n-C16:1) → Phosphatidylglycerol (dihexadec-9-enoyl, n-C16:1) + Phosphate  (periplasm)
   Genes: WP_006985664.1 or WP_006986746.1

100. Phosphatidylglycerol phosphate phosphatase (periplasm, n-C18:0) (PGPP180pp), EC 3.1.3.27
   H2O + Phosphatidylglycerophosphate (dioctadecanoyl, n-C18:0) → Phosphatidylglycerol (dioctadecanoyl, n-C18:0) + Phosphate  (periplasm)
   Genes: WP_006985664.1 or WP_006986746.1

101. Phosphatidylglycerol phosphate phosphatase (periplasm, n-C18:1) (PGPP181pp), EC 3.1.3.27
   H2O + Phosphatidylglycerophosphate (dioctadec-11-enoyl, n-C18:1) → Phosphatidylglycerol (dioctadec-11-enoyl, n-C18:1) + Phosphate  (periplasm)
   Genes: WP_006985664.1 or WP_006986746.1

102. Phospholipase A2 (phosphatidylethanolamine, n-C12:0) (periplasm) (PLIPA2E120pp)
   H2O + Phosphatidylethanolamine (didodecanoyl, n-C12:0) → 1-Acyl-sn-glycero-3-phosphoethanolamine (n-C12:0) + Dodecanoate (n-C12:0) + H+  (periplasm)

103. Lysophospholipase L1 (2-acylglycerophosphoethanolamine, n-C12:0) (periplasm) (LPLIPAL1E120pp)
   1-Acyl-sn-glycero-3-phosphoethanolamine (n-C12:0) + H2O → Dodecanoate (n-C12:0) + Sn-Glycero-3-phosphoethanolamine + H+  (periplasm)
   Genes: WP_006985581.1

104. Phospholipase A2 (phosphatidylethanolamine, n-C14:0) (periplasm) (PLIPA2E140pp)
   H2O + Phosphatidylethanolamine (ditetradecanoyl, n-C14:0) → 1-Acyl-sn-glycero-3-phosphoethanolamine (n-C14:0) + H+ + Tetradecanoate (n-C14:0)  (periplasm)

105. Lysophospholipase L1 (2-acylglycerophosphoethanolamine, n-C14:0) (periplasm) (LPLIPAL1E140pp)
   1-Acyl-sn-glycero-3-phosphoethanolamine (n-C14:0) + H2O → Sn-Glycero-3-phosphoethanolamine + H+ + Tetradecanoate (n-C14:0)  (periplasm)
   Genes: WP_006985581.1

106. Phospholipase A2 (phosphatidylethanolamine, n-C14:1) (periplasm) (PLIPA2E141pp)
   H2O + Phosphatidylethanolamine (ditetradec-7-enoyl, n-C14:1) → 1-Acyl-sn-glycero-3-phosphoethanolamine (n-C14:1) + H+ + Tetradecenoate (n-C14:1)  (periplasm)

107. Lysophospholipase L1 (2-acylglycerophosphoethanolamine, n-C14:1) (periplasm) (LPLIPAL1E141pp)
   1-Acyl-sn-glycero-3-phosphoethanolamine (n-C14:1) + H2O → Sn-Glycero-3-phosphoethanolamine + H+ + Tetradecenoate (n-C14:1)  (periplasm)
   Genes: WP_006985581.1

108. Phospholipase A2 (phosphatidylethanolamine, n-C16:0) (periplasm) (PLIPA2E160pp)
   H2O + Phosphatidylethanolamine (dihexadecanoyl, n-C16:0) → 1-Acyl-sn-glycero-3-phosphoethanolamine (n-C16:0) + H+ + Hexadecanoate (n-C16:0)  (periplasm)

109. Lysophospholipase L1 (2-acylglycerophosphoethanolamine, n-C16:0) (periplasm) (LPLIPAL1E160pp)
   1-Acyl-sn-glycero-3-phosphoethanolamine (n-C16:0) + H2O → Sn-Glycero-3-phosphoethanolamine + H+ + Hexadecanoate (n-C16:0)  (periplasm)
   Genes: WP_006985581.1

110. Phospholipase A2 (phosphatidylethanolamine, n-C16:1) (periplasm) (PLIPA2E161pp)
   H2O + Phosphatidylethanolamine (dihexadec-9enoyl, n-C16:1) → 1-Acyl-sn-glycero-3-phosphoethanolamine (n-C16:1) + H+ + Hexadecenoate (n-C16:1)  (periplasm)

111. Lysophospholipase L1 (2-acylglycerophosphoethanolamine, n-C16:1) (periplasm) (LPLIPAL1E161pp)
   1-Acyl-sn-glycero-3-phosphoethanolamine (n-C16:1) + H2O → Sn-Glycero-3-phosphoethanolamine + H+ + Hexadecenoate (n-C16:1)  (periplasm)
   Genes: WP_006985581.1

112. Phospholipase A2 (phosphatidylethanolamine, n-C18:0) (periplasm) (PLIPA2E180pp)
   H2O + Phosphatidylethanolamine (dioctadecanoyl, n-C18:0) → 1-Acyl-sn-glycero-3-phosphoethanolamine (n-C18:0) + H+ + Octadecanoate (n-C18:0)  (periplasm)

113. Lysophospholipase L1 (2-acylglycerophosphoethanolamine, n-C18:0) (periplasm) (LPLIPAL1E180pp)
   1-Acyl-sn-glycero-3-phosphoethanolamine (n-C18:0) + H2O → Sn-Glycero-3-phosphoethanolamine + H+ + Octadecanoate (n-C18:0)  (periplasm)
   Genes: WP_006985581.1

114. Phospholipase A2 (phosphatidylethanolamine, n-C18:1) (periplasm) (PLIPA2E181pp)
   H2O + Phosphatidylethanolamine (dioctadec-11-enoyl, n-C18:1) → 1-Acyl-sn-glycero-3-phosphoethanolamine (n-C18:1) + H+ + Octadecenoate (n-C18:1)  (periplasm)

115. Lysophospholipase L1 (2-acylglycerophosphoethanolamine, n-C18:1) (periplasm) (LPLIPAL1E181pp)
   1-Acyl-sn-glycero-3-phosphoethanolamine (n-C18:1) + H2O → Sn-Glycero-3-phosphoethanolamine + H+ + Octadecenoate (n-C18:1)  (periplasm)
   Genes: WP_006985581.1